One subsystem of DF (cumbof/muODE), a genome-scale metabolic model of an organism or community that the file does not name: 3 reactions and 3 genes.

reaction | equation | compartment | EC | gene rule | PMID
N-Acetyl-D-glucosamine-6-phosphate amidohydrolase | H2O + N-Acetyl-D-glucosamine 6-phosphate => Acetate + D-Glucosamine phosphate | cytosol | 3.5.1.25 | CP102279_1_2733 | -
N-Acetyl-D-galactosamine 6-phosphate amidohydrolase | H2O + N-Acetyl-D-galactosamine 6-phosphate <=> Acetate + D-Galactosamine 6-phosphate | cytosol | 3.5.1.25 | CP102279_1_2733 | -
ATP:D-tagatose-6-phosphate 1-phosphotransferase | ATP + D-Tagatose 6-phosphate => H+ + ADP + D-Tagatose 1,6-biphosphate | cytosol | 2.7.1.11 | CP102279_1_2571 or CP102279_1_2752 | -

Genes: CP102279_1_2733, CP102279_1_2571, CP102279_1_2752

Subsystem: N-acetyl-D-galactosamine degradation